One subsystem of lane121s003953_shovill (franciscozorrilla/soil_auxo), a genome-scale metabolic model of an organism or community that the file does not name: 72 reactions and 1 gene.
The model file names no subsystems; reactions are grouped by the subsystem or pathway that their identifiers have in BiGG, VMH, KEGG or MetaCyc, so a group may be only a fragment of its pathway.

1. LalaDgluMdap (tripeptide) transport via diffusion (extracellular to periplasm)
   L-alanine-D-glutamate-meso-2,6-diaminoheptanedioate [extracellular space] ⇌ L-alanine-D-glutamate-meso-2,6-diaminoheptanedioate [periplasm]
   MetaNetX MNXR94971

2. Acetoacetate transport via diffusion (extracellular to periplasm)
   Acetoacetate [extracellular space] ⇌ Acetoacetate [periplasm]
   Rhea 29751, 29752; MetaNetX MNXR95208

3. N-Acetyl-D-glucosamine transport via diffusion (extracellular to periplasm)
   N-Acetyl-D-glucosamine [extracellular space] ⇌ N-Acetyl-D-glucosamine [periplasm]
   MetaNetX MNXR95252

4. Acetate transport via diffusion (extracellular to periplasm)
   Acetate [extracellular space] ⇌ Acetate [periplasm]
   Genes: contig00009_93
   Rhea 27814, 27815; MetaNetX MNXR95431

5. GlcNAc-anhMurNAc transport via diffusion (extracellular to periplasm)
   N-Acetyl-D-glucosamine(anhydrous)N-Acetylmuramic acid [extracellular space] ⇌ N-Acetyl-D-glucosamine(anhydrous)N-Acetylmuramic acid [periplasm]
   MetaNetX MNXR95839

6. Arsenite transport via diffusion (extracellular to periplasm)
   Arsenite [extracellular space] ⇌ Arsenite [periplasm]
   MetaNetX MNXR96073

7. L-aspartate transport via diffusion (extracellular to periplasm)
   L-Aspartate [extracellular space] ⇌ L-Aspartate [periplasm]
   MetaNetX MNXR96107

8. Beta-alanine transport via diffusion (extracellular to periplasm)
   Beta-Alanine [extracellular space] ⇌ Beta-Alanine [periplasm]
   MetaNetX MNXR95682

9. Butyrate transport via diffusion (extracellular to periplasm)
   Butyrate (n-C4:0) [extracellular space] ⇌ Butyrate (n-C4:0) [periplasm]
   Genes: contig00009_93
   MetaNetX MNXR96352

10. Calcium (Ca+2) transport via diffusion (extracellular to periplasm), EC 3.6.3.8
   Calcium [extracellular space] ⇌ Calcium [periplasm]
   Genes: contig00009_93
   Rhea 29671, 29672; MetaNetX MNXR96436

11. Cadmium (Cd+2) transport via diffusion (extracellular to periplasm)
   Cadmium [extracellular space] ⇌ Cadmium [periplasm]
   Genes: contig00009_93
   Rhea 28707, 28708; MetaNetX MNXR96499

12. L-Cysteinylglycine transport via diffusion (extracellular to periplasm)
   Cys Gly [extracellular space] ⇌ Cys Gly [periplasm]
   MetaNetX MNXR96658

13. Chloride (Cl-1) transport via diffusion (extracellular to periplasm)
   Chloride [extracellular space] ⇌ Chloride [periplasm]
   Genes: contig00009_93
   Rhea 29823, 29824; MetaNetX MNXR96797

14. CO2 transport via diffusion (extracellular to periplasm)
   CO2 [extracellular space] ⇌ CO2 [periplasm]
   Genes: contig00009_93 (can also be spontaneous)
   MetaNetX MNXR96810

15. Cobalt (Co+2) transport via diffusion (extracellular to periplasm)
   Co2+ [extracellular space] ⇌ Co2+ [periplasm]
   Genes: contig00009_93
   Rhea 28578, 28579; MetaNetX MNXR96821

16. Copper (Cu+2) transport via diffusion (extracellular to periplasm)
   Copper [extracellular space] ⇌ Copper [periplasm]
   Genes: contig00009_93
   Rhea 28703, 28704; MetaNetX MNXR96951

17. L-cysteine transport via diffusion (extracellular to periplasm)
   L-Cysteine [extracellular space] ⇌ L-Cysteine [periplasm]
   Rhea 29655, 29656; MetaNetX MNXR97029

18. Decanoate transport via diffusion (extracellular to periplasm)
   Decanoate (n-C10:0) [extracellular space] ⇌ Decanoate (n-C10:0) [periplasm]
   MetaNetX MNXR97181

19. D-serine transport via diffusion (extracellular to periplasm)
   D-Serine [extracellular space] ⇌ D-Serine [periplasm]
   Rhea 29455, 29456; MetaNetX MNXR97799

20. Ethanol transport via diffusion (extracellular to periplasm)
   Ethanol [extracellular space] ⇌ Ethanol [periplasm]
   Genes: contig00009_93
   Rhea 35267, 35268; MetaNetX MNXR97980

21. Iron (II) transport via diffusion (extracellular to periplasm)
   Fe2+ [extracellular space] ⇌ Fe2+ [periplasm]
   Genes: contig00009_93
   Rhea 28486, 28487; MetaNetX MNXR99505

22. Formate transport via diffusion (extracellular to periplasm)
   Formate [extracellular space] ⇌ Formate [periplasm]
   Genes: contig00009_93
   Rhea 29679, 29680; MetaNetX MNXR99620

23. D-fructose transport via diffusion (extracellular to periplasm)
   D-Fructose [extracellular space] ⇌ D-Fructose [periplasm]
   MetaNetX MNXR99663

24. Fumarate transport via diffusion (extracellular to periplasm)
   Fumarate [extracellular space] ⇌ Fumarate [periplasm]
   MetaNetX MNXR99715

25. Glucose transport via diffusion (extracellular to periplasm)
   D-Glucose [extracellular space] ⇌ D-Glucose [periplasm]
   MetaNetX MNXR100188

26. L-glutamine transport via diffusion (extracellular to periplasm)
   L-Glutamine [extracellular space] ⇌ L-Glutamine [periplasm]
   MetaNetX MNXR100259

27. L-glutamate transport via diffusion (extracellular to periplasm)
   L-Glutamate [extracellular space] ⇌ L-Glutamate [periplasm]
   MetaNetX MNXR100301

28. Glycerol transport via diffusion (extracellular to periplasm)
   Glycerol [extracellular space] ⇌ Glycerol [periplasm]
   Genes: contig00009_93
   Rhea 29675, 29676; MetaNetX MNXR100343

29. H2O transport via diffusion (extracellular to periplasm)
   H2O [extracellular space] ⇌ H2O [periplasm]
   Genes: contig00009_93 (can also be spontaneous)
   Rhea 29667, 29668; MetaNetX MNXR98641

30. Hydrogen transport via diffusion (extracellular to periplasm)
   Hydrogen [extracellular space] ⇌ Hydrogen [periplasm]
   Genes: contig00009_93
   MetaNetX MNXR100495

31. Hexanoate transport via diffusion (extracellular to periplasm)
   Hexanoate (n-C6:0) [extracellular space] ⇌ Hexanoate (n-C6:0) [periplasm]
   MetaNetX MNXR100750

32. Hypoxanthine transport via diffusion (extracellular to periplasm)
   Hypoxanthine [extracellular space] ⇌ Hypoxanthine [periplasm]
   Genes: contig00009_93
   MetaNetX MNXR100749

33. Proton transport via diffusion (extracellular to periplasm)
   H+ [extracellular space] ⇌ H+ [periplasm]
   Genes: contig00009_93
   Rhea 34979, 34980; MetaNetX MNXR100765

34. L-isoleucine transport via diffusion (extracellular to periplasm)
   L-Isoleucine [extracellular space] ⇌ L-Isoleucine [periplasm]
   Genes: contig00009_93
   MetaNetX MNXR100824

35. Isethionate transport via diffusion (extracellular to periplasm)
   Isethionic acid [extracellular space] ⇌ Isethionic acid [periplasm]
   Genes: contig00009_93
   MetaNetX MNXR100881

36. Potassium transport via diffusion (extracellular to periplasm)
   Potassium [extracellular space] ⇌ Potassium [periplasm]
   Genes: contig00009_93
   Rhea 29463, 29464; MetaNetX MNXR100950

37. L-leucine transport via diffusion (extracellular to periplasm)
   L-Leucine [extracellular space] ⇌ L-Leucine [periplasm]
   Genes: contig00009_93
   MetaNetX MNXR101057

38. L-lysine transport via diffusion (extracellular to periplasm)
   L-Lysine [extracellular space] ⇌ L-Lysine [periplasm]
   Genes: contig00009_93
   MetaNetX MNXR101269

39. D-Malate transport via diffusion (extracellular to periplasm)
   D-Malate [extracellular space] ⇌ D-Malate [periplasm]
   MetaNetX MNXR101341

40. Malate transport via diffusion (extracellular to periplasm)
   L-Malate [extracellular space] ⇌ L-Malate [periplasm]
   MetaNetX MNXR101367

41. Methanol transport via diffusion (extracellular to periplasm)
   Methanol [extracellular space] ⇌ Methanol [periplasm]
   Genes: contig00009_93 (can also be spontaneous)
   Rhea 34871, 34872; MetaNetX MNXR101464

42. L-methionine transport via diffusion (extracellular to periplasm)
   L-Methionine [extracellular space] ⇌ L-Methionine [periplasm]
   MetaNetX MNXR101493

43. Magnesium (Mg+2) transport via diffusion (extracellular to periplasm)
   Magnesium [extracellular space] ⇌ Magnesium [periplasm]
   Genes: contig00009_93
   Rhea 29827, 29828; MetaNetX MNXR101507

44. Manganese (Mn+2) transport via diffusion (extracellular to periplasm)
   Manganese [extracellular space] ⇌ Manganese [periplasm]
   Genes: contig00009_93
   Rhea 28699, 28700; MetaNetX MNXR101670

45. Molybdate transport via diffusion (extracellular to periplasm)
   Molybdate [extracellular space] ⇌ Molybdate [periplasm]
   Genes: contig00009_93
   Rhea 34907, 34908; MetaNetX MNXR101690

46. Methanesulfonate transport via diffusion (extracellular to periplasm)
   Methanesulfonate [extracellular space] ⇌ Methanesulfonate [periplasm]
   Genes: contig00009_93
   MetaNetX MNXR101742

47. Sodium transport via diffusion (extracellular to periplasm)
   Sodium [extracellular space] ⇌ Sodium [periplasm]
   Genes: contig00009_93
   Rhea 34963, 34964; MetaNetX MNXR101804

48. Ammonia transport via diffusion (extracellular to periplasm)
   Ammonium [extracellular space] ⇌ Ammonium [periplasm]
   Genes: contig00009_93 (can also be spontaneous)
   Rhea 28747, 28748; MetaNetX MNXR101950

49. Nickel transport via diffusion (extracellular to periplasm)
   Nickel [extracellular space] ⇌ Nickel [periplasm]
   Genes: contig00009_93
   Rhea 29831, 29832; MetaNetX MNXR101958

50. Nitrite transport via diffusion (extracellular to periplasm)
   Nitrite [extracellular space] ⇌ Nitrite [periplasm]
   Genes: contig00009_93
   Rhea 28983, 28984; MetaNetX MNXR101912

51. Nitrate transport via diffusion (extracellular to periplasm)
   Nitrate [extracellular space] ⇌ Nitrate [periplasm]
   Genes: contig00009_93
   Rhea 34923, 34924; MetaNetX MNXR101992

52. Oxygen transport via diffusion (extracellular to periplasm)
   O2 [extracellular space] ⇌ O2 [periplasm]
   Genes: none (spontaneous)
   MetaNetX MNXR102090

53. Octanoate transport via diffusion (extracellular to periplasm)
   Octanoate (n-C8:0) [extracellular space] ⇌ Octanoate (n-C8:0) [periplasm]
   Rhea 29759, 29760; MetaNetX MNXR99126

54. Ornithine transport via diffusion (extracellular to periplasm)
   Ornithine [extracellular space] ⇌ Ornithine [periplasm]
   MetaNetX MNXR102223

55. Orotate transport via diffusion (extracellular to periplasm)
   Orotate [extracellular space] ⇌ Orotate [periplasm]
   MetaNetX MNXR102230

56. Phosphate transport via diffusion (extracellular to periplasm)
   Phosphate [extracellular space] ⇌ Phosphate [periplasm]
   Genes: contig00009_93
   Rhea 32823, 32824; MetaNetX MNXR102871

57. Pantothenate transport via diffusion (extracellular to periplasm)
   (R)-Pantothenate [extracellular space] ⇌ (R)-Pantothenate [periplasm]
   Rhea 34975, 34976; MetaNetX MNXR103051

58. Propionate transport via diffusion
   Propionate (n-C3:0) [extracellular space] ⇌ Propionate (n-C3:0) [periplasm]
   Genes: contig00009_93
   MetaNetX MNXR103094

59. L-Prolinylglycine transport via diffusion (extracellular to periplasm)
   L-Prolinylglycine [extracellular space] ⇌ L-Prolinylglycine [periplasm]
   MetaNetX MNXR103191

60. Putrescine transport via diffusion (extracellular to periplasm)
   Putrescine [extracellular space] ⇌ Putrescine [periplasm]
   MetaNetX MNXR103339

61. Pyruvate transport via diffusion (extracellular to periplasm)
   Pyruvate [extracellular space] ⇌ Pyruvate [periplasm]
   Genes: contig00009_93
   MetaNetX MNXR103384

62. Ribose transport via diffusion (extracellular to periplasm)
   D-Ribose [extracellular space] ⇌ D-Ribose [periplasm]
   MetaNetX MNXR104036

63. L-serine transport via diffusion (extracellular to periplasm)
   L-Serine [extracellular space] ⇌ L-Serine [periplasm]
   Rhea 35031, 35032; MetaNetX MNXR104354

64. Shikimate transport via diffusion (extracellular to periplasm)
   Shikimate [extracellular space] ⇌ Shikimate [periplasm]
   MetaNetX MNXR104394

65. Sulfite transport via diffusion (extracellular to periplasm)
   Sulfite [extracellular space] ⇌ Sulfite [periplasm]
   Genes: contig00009_93
   MetaNetX MNXR104460

66. Sulfate transport via diffusion (extracellular to periplasm)
   Sulfate [extracellular space] ⇌ Sulfate [periplasm]
   Genes: contig00009_93
   Rhea 34983, 34984; MetaNetX MNXR104469

67. Taurine transport via diffusion (extracellular to periplasm)
   Taurine [extracellular space] ⇌ Taurine [periplasm]
   Genes: contig00009_93
   MetaNetX MNXR104733

68. L-tryptophan transport via diffusion (extracellular to periplasm)
   L-Tryptophan [extracellular space] ⇌ L-Tryptophan [periplasm]
   MetaNetX MNXR104949

69. Thiosulfate transport via diffusion (extracellular to periplasm)
   Thiosulfate [extracellular space] ⇌ Thiosulfate [periplasm]
   Genes: contig00009_93
   Rhea 32807, 32808; MetaNetX MNXR104966

70. L-tyrosine transport via diffusion (extracellular to periplasm)
   L-Tyrosine [extracellular space] ⇌ L-Tyrosine [periplasm]
   MetaNetX MNXR105002

71. L-valine transport via diffusion (extracellular to periplasm)
   L-Valine [extracellular space] ⇌ L-Valine [periplasm]
   Genes: contig00009_93
   Rhea 29703, 29704; MetaNetX MNXR105190

72. Zinc (Zn+2) transport via diffusion (extracellular to periplasm)
   Zinc [extracellular space] ⇌ Zinc [periplasm]
   Genes: contig00009_93
   Rhea 29351, 29352; MetaNetX MNXR105280

Subsystem: Transport, Outer Membrane Porin